AGORA2 Prevotella amnii DSM 23384 JCM 14753: Transport, periplasmatic
Organism: Prevotella amnii DSM 23384 JCM 14753
170 reactions.
Reactions are grouped by the subsystem they have in other AGORA2 strains.

1. meso-2,6-Diaminoheptanedioate diffusion extracellular to periplasm (26DAP_Mtex)
   meso-2,6-Diaminoheptanedioate [extracellular] <-> meso-2,6-Diaminoheptanedioate [periplasm]

2. meso-2,6-Diaminoheptanedioate transport via proton symport, reversible, periplasmatic (26DAPt2rpp)
   meso-2,6-Diaminoheptanedioate [periplasm] + H+ [periplasm] <-> meso-2,6-Diaminoheptanedioate [cytoplasm] + H+ [cytoplasm]

3. acetate diffusion extracellular to periplasm (ACtex)
   Acetate [extracellular] <-> Acetate [periplasm]

4. acetate transporter, periplasmatic (ACtrpp)
   Acetate [periplasm] <-> Acetate [cytoplasm]

5. Adenosine diffusion extracellular to periplasm (ADNtex)
   Adenosine [extracellular] <-> Adenosine [periplasm]

6. Adenosine Transport Cnt3, periplasmatic (ADNCNT3tcpp)
   Adenosine [periplasm] + H+ [periplasm] <-> Adenosine [cytoplasm] + H+ [cytoplasm]

7. Adenosylcobalamin diffusion extracellular to periplasm (ADOCBLtex)
   Adenosylcobalamin [extracellular] <-> Adenosylcobalamin [periplasm]

8. Adenosylcobalamin transport via ABC system, periplasmatic (ADOCBLabcpp)
   Adenosylcobalamin [periplasm] + ATP [cytoplasm] + H2O [cytoplasm] -> Adenosylcobalamin [cytoplasm] + ADP [cytoplasm] + H+ [cytoplasm] + phosphate [cytoplasm]

9. L-alanine diffusion extracellular to periplasm (ALA_Ltex)
   L-alanine [extracellular] <-> L-alanine [periplasm]

10. L-Alanine Reversible Transport via Proton Symport, periplasmatic (ALAt2rpp)
   L-alanine [periplasm] + H+ [periplasm] <-> L-alanine [cytoplasm] + H+ [cytoplasm]

11. L-arginine diffusion extracellular to periplasm (ARG_Ltex)
   L-arginine [extracellular] <-> L-arginine [periplasm]

12. L arginine transport in via proton symport, periplasmatic (ARGt2pp)
   L-arginine [periplasm] + H+ [periplasm] -> L-arginine [cytoplasm] + H+ [cytoplasm]

13. L-asparagine diffusion extracellular to periplasm (ASN_Ltex)
   L-asparagine [extracellular] <-> L-asparagine [periplasm]

14. L-asparagine reversible transport via proton symport, periplasmatic (ASNt2rpp)
   L-asparagine [periplasm] + H+ [periplasm] <-> L-asparagine [cytoplasm] + H+ [cytoplasm]

15. Brivudine diffusion extracellular to periplasm (BRVtex)
   Brivudine [extracellular] <-> Brivudine [periplasm]

16. Brivudine transport in via proton symport, periplasmatic (BRVt2pp)
   Brivudine [periplasm] + H+ [periplasm] -> Brivudine [cytoplasm] + H+ [cytoplasm]

17. (E)-5-(2-Bromovinyl)Uracil export, periplasmatic (BVUtepp)
   (E)-5-(2-Bromovinyl)Uracil [cytoplasm] -> (E)-5-(2-Bromovinyl)Uracil [periplasm]

18. (E)-5-(2-Bromovinyl)Uracil diffusion extracellular to periplasm (BVUtex)
   (E)-5-(2-Bromovinyl)Uracil [extracellular] <-> (E)-5-(2-Bromovinyl)Uracil [periplasm]

19. calcium(2+) diffusion extracellular to periplasm (CA2tex), EC 3.6.3.8
   calcium(2+) [extracellular] <-> calcium(2+) [periplasm]

20. Calcium transport via proton antiport, irreversible, periplasmatic (CAt4ipp)
   calcium(2+) [periplasm] + H+ [cytoplasm] -> calcium(2+) [cytoplasm] + H+ [periplasm]

21. Cob(I)alamin diffusion extracellular to periplasm (CBL1tex)
   Cob(I)alamin [extracellular] <-> Cob(I)alamin [periplasm]

22. Cob(1)alamin transport via ABC system, periplasmatic (CBL1abcpp), EC 3.6.3.33
   ATP [cytoplasm] + Cob(I)alamin [periplasm] + H2O [cytoplasm] -> ADP [cytoplasm] + Cob(I)alamin [cytoplasm] + H+ [cytoplasm] + phosphate [cytoplasm]

23. Cob(II)alamin diffusion extracellular to periplasm (CBL2tex)
   Cob(II)alamin [extracellular] <-> Cob(II)alamin [periplasm]

24. Cob(II)alamin transport via ABC system, periplasmatic (CBL2abcpp)
   ATP [cytoplasm] + Cob(II)alamin [periplasm] + H2O [cytoplasm] -> ADP [cytoplasm] + Cob(II)alamin [cytoplasm] + H+ [cytoplasm] + phosphate [cytoplasm]

25. cadmium transport out via ABC system, periplasmatic (CD2abc1pp)
   ATP [cytoplasm] + Cadmium [cytoplasm] + H2O [cytoplasm] -> ADP [cytoplasm] + Cadmium [periplasm] + H+ [cytoplasm] + phosphate [cytoplasm]

26. cadmium transport out via antiport, reversible, periplasmatic (CD2t6rpp)
   Cadmium [cytoplasm] + H+ [periplasm] + potassium [periplasm] <-> Cadmium [periplasm] + H+ [cytoplasm] + potassium [cytoplasm]

27. Cadmium diffusion extracellular to periplasm (CD2tex)
   Cadmium [extracellular] <-> Cadmium [periplasm]

28. potassium transport via uniport reversible (facilitated diffusion), periplasmatic (Kt1rpp)
   potassium [periplasm] <-> potassium [cytoplasm]

29. potassium proton antiporter irreversible, periplasmatic (Kt3pp)
   H+ [periplasm] + potassium [cytoplasm] -> H+ [cytoplasm] + potassium [periplasm]

30. potassium diffusion extracellular to periplasm (Ktex)
   potassium [extracellular] <-> potassium [periplasm]

31. ZN2t4, periplasmatic (ZN2t4pp)
   H+ [periplasm] + potassium [periplasm] + Zinc [cytoplasm] <-> H+ [cytoplasm] + potassium [cytoplasm] + Zinc [periplasm]

32. Zinc diffusion extracellular to periplasm (ZN2tex)
   Zinc [extracellular] <-> Zinc [periplasm]

33. L-cysteinylglycine diffusion extracellular to periplasm (CGLYtex)
   L-cysteinylglycine [extracellular] <-> L-cysteinylglycine [periplasm]

34. Cys-Gly Transport in via Proton Symport, periplasmatic (CGLYt3_2_pp)
   L-cysteinylglycine [periplasm] + 2 H+ [periplasm] -> L-cysteinylglycine [cytoplasm] + 2 H+ [cytoplasm]

35. Chloride diffusion extracellular to periplasm (CLtex)
   Chloride [extracellular] <-> Chloride [periplasm]

36. Major Facilitator(MFS) TCDB:2.A.1.14.6, periplasmatic (r2137pp)
   Chloride [periplasm] <-> Chloride [cytoplasm]

37. carbon dioxide diffusion extracellular to periplasm (CO2tex)
   CO2 [extracellular] <-> CO2 [periplasm]

38. CO2 Transporter via Diffusion, periplasmatic (CO2tpp)
   CO2 [periplasm] <-> CO2 [cytoplasm]

39. Co2+ diffusion extracellular to periplasm (COBALT2tex)
   Co2+ [extracellular] <-> Co2+ [periplasm]

40. cobalt transport in/out via permease (no H+), periplasmatic (COBALTt5pp)
   Co2+ [cytoplasm] <-> Co2+ [periplasm]

41. Cu2+ diffusion extracellular to periplasm (CU2tex)
   Cu2+ [extracellular] <-> Cu2+ [periplasm]

42. Copper transport via ABC system, periplasmatic (Cuabcpp)
   ATP [cytoplasm] + Cu2+ [periplasm] + H2O [cytoplasm] -> ADP [cytoplasm] + Cu2+ [cytoplasm] + H+ [cytoplasm] + phosphate [cytoplasm]

43. Copper export via ATPase, periplasmatic (Cut1pp)
   ATP [cytoplasm] + Cu2+ [cytoplasm] + H2O [cytoplasm] -> ADP [cytoplasm] + Cu2+ [periplasm] + H+ [cytoplasm] + phosphate [cytoplasm]

44. Cytidine diffusion extracellular to periplasm (CYTDtex)
   Cytidine [extracellular] <-> Cytidine [periplasm]

45. Cytidine Transport in via Proton Symport, Reversible, periplasmatic (CYTDt2rpp)
   Cytidine [periplasm] + H+ [periplasm] <-> Cytidine [cytoplasm] + H+ [cytoplasm]

46. 2-deoxyadenosine diffusion extracellular to periplasm (DAD_2tex)
   2-deoxyadenosine [extracellular] <-> 2-deoxyadenosine [periplasm]

47. deoxyadenosine transport in via proton symport reversible, periplasmatic (DADNt2rpp)
   2-deoxyadenosine [periplasm] + H+ [periplasm] <-> 2-deoxyadenosine [cytoplasm] + H+ [cytoplasm]

48. Deoxycytidine diffusion extracellular to periplasm (DCYTtex)
   Deoxycytidine [extracellular] <-> Deoxycytidine [periplasm]

49. deoxycytidine transport in via proton symport reversible, periplasmatic (DCYTt2rpp)
   Deoxycytidine [periplasm] + H+ [periplasm] <-> Deoxycytidine [cytoplasm] + H+ [cytoplasm]

50. Gemcitabine diffusion extracellular to periplasm (DFDCYTDtex)
   Gemcitabine [extracellular] <-> Gemcitabine [periplasm]

51. Gemcitabine (2,2-difluorodeoxycytidine) Purine nucleoside ABC transporter, periplasmatic (DFDCYTDabcpp)
   ATP [cytoplasm] + Gemcitabine [periplasm] + H2O [cytoplasm] -> ADP [cytoplasm] + Gemcitabine [cytoplasm] + H+ [cytoplasm] + phosphate [cytoplasm]

52. 2,2-Difluorodeoxyuridine export, periplasmatic (DFDURItepp)
   2,2-Difluorodeoxyuridine [cytoplasm] -> 2,2-Difluorodeoxyuridine [periplasm]

53. 2,2-Difluorodeoxyuridine diffusion extracellular to periplasm (DFDURItex)
   2,2-Difluorodeoxyuridine [extracellular] <-> 2,2-Difluorodeoxyuridine [periplasm]

54. Deoxyguanosine diffusion extracellular to periplasm (DGSNtex)
   Deoxyguanosine [extracellular] <-> Deoxyguanosine [periplasm]

55. deoxyguanosine transport in via proton symport, periplasmatic (DGSNt2pp)
   Deoxyguanosine [periplasm] + H+ [periplasm] -> Deoxyguanosine [cytoplasm] + H+ [cytoplasm]

56. Deoxyinosine diffusion extracellular to periplasm (DINtex)
   Deoxyinosine [extracellular] <-> Deoxyinosine [periplasm]

57. deoxyinosine transport in via proton symport, periplasmatic (DINSt2pp)
   Deoxyinosine [periplasm] + H+ [periplasm] -> Deoxyinosine [cytoplasm] + H+ [cytoplasm]

58. Deoxyuridine diffusion extracellular to periplasm (DURItex)
   Deoxyuridine [extracellular] <-> Deoxyuridine [periplasm]

59. deoxyuridine transport in via proton symport, periplasmatic (DURIt2pp)
   Deoxyuridine [periplasm] + H+ [periplasm] -> Deoxyuridine [cytoplasm] + H+ [cytoplasm]

60. Fe2+ diffusion extracellular to periplasm (FE2tex)
   Fe2+ [extracellular] <-> Fe2+ [periplasm]

61. iron (II) transport via ABC system, periplasmatic (FE2abcpp)
   ATP [cytoplasm] + Fe2+ [periplasm] + H2O [cytoplasm] -> ADP [cytoplasm] + Fe2+ [cytoplasm] + H+ [cytoplasm] + phosphate [cytoplasm]

62. Fe3+ diffusion extracellular to periplasm (FE3tex)
   Fe3+ [extracellular] <-> Fe3+ [periplasm]

63. iron (III) transport via ABC system, periplasmatic (FE3abcpp), EC 3.6.3.30
   ATP [cytoplasm] + Fe3+ [periplasm] + H2O [cytoplasm] -> ADP [cytoplasm] + Fe3+ [cytoplasm] + H+ [cytoplasm] + phosphate [cytoplasm]

64. Folate diffusion extracellular to periplasm (FOLtex)
   Folate [extracellular] <-> Folate [periplasm]

65. FOLt, periplasmatic (FOLtpp)
   Folate [periplasm] + H+ [periplasm] <-> Folate [cytoplasm] + H+ [cytoplasm]

66. D-Fructose diffusion extracellular to periplasm (FRUtex)
   D-Fructose [extracellular] <-> D-Fructose [periplasm]

67. Fumarate diffusion extracellular to periplasm (FUMtex)
   Fumarate [extracellular] <-> Fumarate [periplasm]

68. fumarate irreversible transport via symport, periplasmatic (FUMt2pp)
   Fumarate [periplasm] + H+ [periplasm] -> Fumarate [cytoplasm] + H+ [cytoplasm]

69. D-Galactose diffusion extracellular to periplasm (GALtex)
   D-Galactose [extracellular] <-> D-Galactose [periplasm]

70. glycolaldehyde diffusion extracellular to periplasm (GCALDtex)
   glycolaldehyde [extracellular] <-> glycolaldehyde [periplasm]

71. Glycoaldehydye reversible transport, periplasmatic (GCALDtpp)
   glycolaldehyde [periplasm] <-> glycolaldehyde [cytoplasm]

72. D-glucose diffusion extracellular to periplasm (GLC_Dtex)
   D-glucose [extracellular] <-> D-glucose [periplasm]

73. D-glucose transport via ABC system, periplasmatic (GLCabcpp), EC 3.6.3.17
   ATP [cytoplasm] + D-glucose [periplasm] + H2O [cytoplasm] -> ADP [cytoplasm] + D-glucose [cytoplasm] + H+ [cytoplasm] + phosphate [cytoplasm]

74. Glycerol 3-phosphate diffusion extracellular to periplasm (GLYC3Ptex)
   Glycerol 3-phosphate [extracellular] <-> Glycerol 3-phosphate [periplasm]

75. glycerol-3-phosphate transport in via proton symport irreversible, periplasmatic (GLYC3Ptipp)
   Glycerol 3-phosphate [periplasm] + H+ [periplasm] -> Glycerol 3-phosphate [cytoplasm] + H+ [cytoplasm]

76. Glycerol diffusion extracellular to periplasm (GLYCtex)
   Glycerol [extracellular] <-> Glycerol [periplasm]

77. Glycerol Transport via Channel, periplasmatic (GLYCtpp)
   Glycerol [cytoplasm] <-> Glycerol [periplasm]

78. Guanosine diffusion extracellular to periplasm (GSNtex)
   Guanosine [extracellular] <-> Guanosine [periplasm]

79. Guanosine Transport in via Proton Symport Reversible, periplasmatic (GSNt2rpp)
   Guanosine [periplasm] + H+ [periplasm] <-> Guanosine [cytoplasm] + H+ [cytoplasm]

80. Oxidized glutathione diffusion extracellular to periplasm (GTHOXtex)
   Oxidized glutathione [extracellular] <-> Oxidized glutathione [periplasm]

81. oxidized glutathione irreversible uniport, periplasmatic (GTHOXti3pp)
   Oxidized glutathione [periplasm] -> Oxidized glutathione [cytoplasm]

82. Water diffusion extracellular to periplasm (H2Otex)
   H2O [extracellular] <-> H2O [periplasm]

83. H2O Transport via Diffusion, periplasmatic (H2Otpp)
   H2O [periplasm] <-> H2O [cytoplasm]

84. Mercury (Hg+2) ABC transporter, periplasmatic (HG2abcpp)
   ATP [cytoplasm] + H2O [cytoplasm] + Hg2+ [cytoplasm] -> ADP [cytoplasm] + H+ [cytoplasm] + Hg2+ [periplasm] + phosphate [cytoplasm]

85. Hg2+ diffusion extracellular to periplasm (HG2tex)
   Hg2+ [extracellular] <-> Hg2+ [periplasm]

86. L-histidine diffusion extracellular to periplasm (HIS_Ltex)
   L-histidine [extracellular] <-> L-histidine [periplasm]

87. L-histidine reversible transport via proton symport, periplasmatic (HISt2rpp)
   H+ [periplasm] + L-histidine [periplasm] <-> H+ [cytoplasm] + L-histidine [cytoplasm]

88. Hypoxanthine diffusion extracellular to periplasm (HXANtex)
   Hypoxanthine [extracellular] <-> Hypoxanthine [periplasm]

89. Hypoxanthine transport irreversible, periplasmatic (HYXNtipp)
   Hypoxanthine [periplasm] -> Hypoxanthine [cytoplasm]

90. proton diffusion extracellular to periplasm (Htex)
   H+ [extracellular] <-> H+ [periplasm]

91. L-isoleucine diffusion extracellular to periplasm (ILE_Ltex)
   L-isoleucine [extracellular] <-> L-isoleucine [periplasm]

92. L-isoleucine reversible transport via proton symport, periplasmatic (ILEt2rpp)
   H+ [periplasm] + L-isoleucine [periplasm] <-> H+ [cytoplasm] + L-isoleucine [cytoplasm]

93. Inosine diffusion extracellular to periplasm (INStex)
   Inosine [extracellular] <-> Inosine [periplasm]

94. Inosine Transport in via Proton Symport, Reversible, periplasmatic (INSt2pp)
   H+ [periplasm] + Inosine [periplasm] <-> H+ [cytoplasm] + Inosine [cytoplasm]

95. Lactulose diffusion extracellular to periplasm (LACTLtex)
   Lactulose [extracellular] <-> Lactulose [periplasm]

96. Lactose diffusion extracellular to periplasm (LCTStex)
   Lactose [extracellular] <-> Lactose [periplasm]

97. lactose transport via ABC system (import), periplasmatic (LCTSabcpp)
   ATP [cytoplasm] + H2O [cytoplasm] + Lactose [periplasm] -> ADP [cytoplasm] + H+ [cytoplasm] + Lactose [cytoplasm] + phosphate [cytoplasm]

98. L-leucine diffusion extracellular to periplasm (LEU_Ltex)
   L-leucine [extracellular] <-> L-leucine [periplasm]

99. L-leucine reversible transport via proton symport, periplasmatic (LEUt2rpp)
   H+ [periplasm] + L-leucine [periplasm] <-> H+ [cytoplasm] + L-leucine [cytoplasm]

100. L-lysine diffusion extracellular to periplasm (LYS_Ltex)
   L-lysine [extracellular] <-> L-lysine [periplasm]

101. L-lysine transport out via proton antiport reversible, periplasmatic (LYSt3rpp)
   H+ [periplasm] + L-lysine [cytoplasm] <-> H+ [cytoplasm] + L-lysine [periplasm]

102. Maltose diffusion extracellular to periplasm (MALTtex)
   Maltose [extracellular] <-> Maltose [periplasm]

103. maltose transport via ABC system, periplasmatic (MALTabcpp), EC 3.6.3.19
   ATP [cytoplasm] + H2O [cytoplasm] + Maltose [periplasm] -> ADP [cytoplasm] + H+ [cytoplasm] + Maltose [cytoplasm] + phosphate [cytoplasm]

104. mannotriose (beta-1,4) diffusion extracellular to periplasm (MANTRtex)
   mannotriose (beta-1,4) [extracellular] <-> mannotriose (beta-1,4) [periplasm]

105. mannotriose transport via ABC transporter, periplasmatic (MANTRabcpp)
   ATP [cytoplasm] + H2O [cytoplasm] + mannotriose (beta-1,4) [periplasm] -> ADP [cytoplasm] + H+ [cytoplasm] + mannotriose (beta-1,4) [cytoplasm] + phosphate [cytoplasm]

106. L-Methionine Sulfoxide diffusion extracellular to periplasm (METSOX_S_Ltex)
   L-Methionine Sulfoxide [extracellular] <-> L-Methionine Sulfoxide [periplasm]

107. L-methionine S-oxide transport via ABC system, periplasmatic (METSOX1abcpp)
   ATP [cytoplasm] + H2O [cytoplasm] + L-Methionine Sulfoxide [periplasm] -> ADP [cytoplasm] + H+ [cytoplasm] + L-Methionine Sulfoxide [cytoplasm] + phosphate [cytoplasm]

108. magnesium diffusion extracellular to periplasm (MG2tex)
   magnesium [extracellular] <-> magnesium [periplasm]

109. magnesium transport via ABC system, periplasmatic (MG2abcpp)
   ATP [cytoplasm] + H2O [cytoplasm] + magnesium [periplasm] -> ADP [cytoplasm] + H+ [cytoplasm] + magnesium [cytoplasm] + phosphate [cytoplasm]

110. Mn2+ diffusion extracellular to periplasm (MN2tex)
   Mn2+ [extracellular] <-> Mn2+ [periplasm]

111. manganese transport in via proton symport, periplasmatic (MNt2pp)
   H+ [periplasm] + Mn2+ [periplasm] -> H+ [cytoplasm] + Mn2+ [cytoplasm]

112. Menaquinone 7 diffusion extracellular to periplasm (MQN7tex)
   Menaquinone 7 [extracellular] <-> Menaquinone 7 [periplasm]

113. Menaquinone secretion (menaquinone 7), periplasmatic (MK7tepp)
   Menaquinone 7 [periplasm] -> Menaquinone 7 [cytoplasm]

114. Sodium diffusion extracellular to periplasm (NA1tex)
   Sodium [extracellular] <-> Sodium [periplasm]

115. Sodium Proton Antiporter (H:Na Is 1:1), periplasmatic (NAt3_1pp)
   H+ [periplasm] + Sodium [cytoplasm] <-> H+ [cytoplasm] + Sodium [periplasm]

116. Transport of Ammonium ion, periplasmatic (NH4tbpp)
   Ammonium [periplasm] <-> Ammonium [cytoplasm]

117. Ammonium diffusion extracellular to periplasm (NH4tex)
   Ammonium [extracellular] <-> Ammonium [periplasm]

118. O2 transport in via diffusion, periplasmatic (O2t5ipp)
   O2 [periplasm] -> O2 [cytoplasm]

119. O2 diffusion extracellular to periplasm (O2tex)
   O2 [extracellular] <-> O2 [periplasm]

120. octadecanoate (n-C18:0) diffusion extracellular to periplasm (OCDCAtex)
   octadecanoate (n-C18:0) [extracellular] <-> octadecanoate (n-C18:0) [periplasm]

121. Octadecanoate transport via proton symport, periplasmatic (OCDCAt2pp)
   H+ [periplasm] + octadecanoate (n-C18:0) [periplasm] -> H+ [cytoplasm] + octadecanoate (n-C18:0) [cytoplasm]

122. Lead diffusion extracellular to periplasm (PBtex)
   Lead [extracellular] <-> Lead [periplasm]

123. Lead (Pb+2) ABC transporter, periplasmatic (PBtpp)
   ATP [cytoplasm] + H2O [cytoplasm] + Lead [cytoplasm] -> ADP [cytoplasm] + H+ [cytoplasm] + Lead [periplasm] + phosphate [cytoplasm]

124. Protoheme diffusion extracellular to periplasm (PHEMEtex)
   Protoheme [extracellular] <-> Protoheme [periplasm]

125. Heme transport via ABC system, periplasmatic (HEMEtipp)
   ATP [cytoplasm] + H2O [cytoplasm] + Protoheme [periplasm] -> ADP [cytoplasm] + H+ [cytoplasm] + Protoheme [cytoplasm] + phosphate [cytoplasm]

126. L-phenylalanine diffusion extracellular to periplasm (PHE_Ltex)
   L-phenylalanine [extracellular] <-> L-phenylalanine [periplasm]

127. L-phenylalanine reversible transport via proton symport, periplasmatic (PHEt2rpp)
   H+ [periplasm] + L-phenylalanine [periplasm] <-> H+ [cytoplasm] + L-phenylalanine [cytoplasm]

128. PIt6b irreversible, periplasmatic (PIt6bipp)
   H+ [periplasm] + phosphate [periplasm] -> H+ [cytoplasm] + phosphate [cytoplasm]

129. PIt7ir, periplasmatic (PIt7irpp)
   3 Sodium [periplasm] + phosphate [periplasm] -> 3 Sodium [cytoplasm] + phosphate [cytoplasm]

130. hydrogenphosphate diffusion extracellular to periplasm (PItex)
   phosphate [extracellular] <-> phosphate [periplasm]

131. (R)-Pantothenate diffusion extracellular to periplasm (PNTO_Rtex)
   (R)-Pantothenate [extracellular] <-> (R)-Pantothenate [periplasm]

132. Pantothenate transport via ECF transporter, periplasmatic (PNTOabcpp)
   ATP [cytoplasm] + H2O [cytoplasm] + (R)-Pantothenate [periplasm] -> ADP [cytoplasm] + H+ [cytoplasm] + phosphate [cytoplasm] + (R)-Pantothenate [cytoplasm]

133. Diphosphate export via proton symport, periplasmatic (PPIt2epp)
   H+ [cytoplasm] + Diphosphate [cytoplasm] -> H+ [periplasm] + Diphosphate [periplasm]

134. Diphosphate diffusion extracellular to periplasm (PPItex)
   Diphosphate [extracellular] <-> Diphosphate [periplasm]

135. L-proline diffusion extracellular to periplasm (PRO_Ltex)
   L-proline [extracellular] <-> L-proline [periplasm]

136. proline transporter, periplasmatic (PROt4rpp)
   Sodium [periplasm] + L-proline [periplasm] <-> Sodium [cytoplasm] + L-proline [cytoplasm]

137. Putrescine diffusion extracellular to periplasm (PTRCtex)
   Putrescine [extracellular] <-> Putrescine [periplasm]

138. putrescine transport in via proton symport, periplasmatic (PTRCt2pp)
   H+ [periplasm] + Putrescine [periplasm] -> H+ [cytoplasm] + Putrescine [cytoplasm]

139. L-serine diffusion extracellular to periplasm (SER_Ltex)
   L-serine [extracellular] <-> L-serine [periplasm]

140. L-serine reversible transport via proton symport, periplasmatic (SERt2rpp)
   H+ [periplasm] + L-serine [periplasm] <-> H+ [cytoplasm] + L-serine [cytoplasm]

141. Siroheme diffusion extracellular to periplasm (SHEMEtex)
   Siroheme [extracellular] <-> Siroheme [periplasm]

142. Siroheme transport via ABC system, periplasmatic (SHEMEabcpp)
   ATP [cytoplasm] + H2O [cytoplasm] + Siroheme [periplasm] -> ADP [cytoplasm] + H+ [cytoplasm] + phosphate [cytoplasm] + Siroheme [cytoplasm]

143. sulfate diffusion extracellular to periplasm (SO4tex)
   sulfate [extracellular] <-> sulfate [periplasm]

144. sulfate transport in via proton symport, periplasmatic (SO4t2pp)
   H+ [periplasm] + sulfate [periplasm] <-> H+ [cytoplasm] + sulfate [cytoplasm]

145. Spermidine diffusion extracellular to periplasm (SPMDtex)
   Spermidine [extracellular] <-> Spermidine [periplasm]

146. spermidine transport via ABC system, periplasmatic (SPMDabcpp), EC 3.6.3.31
   ATP [cytoplasm] + H2O [cytoplasm] + Spermidine [periplasm] -> ADP [cytoplasm] + H+ [cytoplasm] + phosphate [cytoplasm] + Spermidine [cytoplasm]

147. Sorivudine diffusion extracellular to periplasm (SRVtex)
   Sorivudine [extracellular] <-> Sorivudine [periplasm]

148. Sorivudine transport in via proton symport, periplasmatic (SRVt2pp)
   H+ [periplasm] + Sorivudine [periplasm] -> H+ [cytoplasm] + Sorivudine [cytoplasm]

149. Succinate diffusion extracellular to periplasm (SUCCtex)
   Succinate [extracellular] <-> Succinate [periplasm]

150. succinate transport via proton symport, periplasmatic (SUCCt2rpp)
   H+ [periplasm] + Succinate [periplasm] <-> H+ [cytoplasm] + Succinate [cytoplasm]

151. Thiamin diffusion extracellular to periplasm (THMtex)
   Thiamin [extracellular] <-> Thiamin [periplasm]

152. Thiamine Transport in via Proton Antiport, periplasmatic (THMt3pp)
   H+ [cytoplasm] + Thiamin [periplasm] <-> H+ [periplasm] + Thiamin [cytoplasm]

153. L-threonine diffusion extracellular to periplasm (THR_Ltex)
   L-threonine [extracellular] <-> L-threonine [periplasm]

154. L-threonine reversible transport via proton symport, periplasmatic (THRt2rpp)
   H+ [periplasm] + L-threonine [periplasm] <-> H+ [cytoplasm] + L-threonine [cytoplasm]

155. Thymidine diffusion extracellular to periplasm (THYMDtex)
   Thymidine [extracellular] <-> Thymidine [periplasm]

156. Thymidine Transport in via Proton Symport Reversible, periplasmatic (THMDt2rpp)
   H+ [periplasm] + Thymidine [periplasm] <-> H+ [cytoplasm] + Thymidine [cytoplasm]

157. L-tryptophan diffusion extracellular to periplasm (TRP_Ltex)
   L-tryptophan [extracellular] <-> L-tryptophan [periplasm]

158. L-tryptophan reversible transport via proton symport, periplasmatic (TRPt2rpp)
   H+ [periplasm] + L-tryptophan [periplasm] <-> H+ [cytoplasm] + L-tryptophan [cytoplasm]

159. tetradecanoate (n-C14:0) diffusion extracellular to periplasm (TTDCAtex)
   tetradecanoate (n-C14:0) [extracellular] <-> tetradecanoate (n-C14:0) [periplasm]

160. Tetradecanoate transport via proton symport, periplasmatic (TTDCAt2pp)
   H+ [periplasm] + tetradecanoate (n-C14:0) [periplasm] -> H+ [cytoplasm] + tetradecanoate (n-C14:0) [cytoplasm]

161. L-tyrosine diffusion extracellular to periplasm (TYR_Ltex)
   L-tyrosine [extracellular] <-> L-tyrosine [periplasm]

162. L-tyrosine reversible transport via proton symport, periplasmatic (TYRt2rpp)
   H+ [periplasm] + L-tyrosine [periplasm] <-> H+ [cytoplasm] + L-tyrosine [cytoplasm]

163. Urea diffusion extracellular to periplasm (UREAtex)
   Urea [extracellular] <-> Urea [periplasm]

164. Urea Transport via Facilitate Diffusion, periplasmatic (UREAtpp)
   Urea [periplasm] <-> Urea [cytoplasm]

165. Uridine diffusion extracellular to periplasm (URItex)
   Uridine [extracellular] <-> Uridine [periplasm]

166. Uridine Transport in via Proton Symport Reversible, periplasmatic (URIt2rpp)
   H+ [periplasm] + Uridine [periplasm] <-> H+ [cytoplasm] + Uridine [cytoplasm]

167. L-valine diffusion extracellular to periplasm (VAL_Ltex)
   L-valine [extracellular] <-> L-valine [periplasm]

168. L-valine reversible transport via proton symport, periplasmatic (VALt2rpp)
   H+ [periplasm] + L-valine [periplasm] <-> H+ [cytoplasm] + L-valine [cytoplasm]

169. Xanthine diffusion extracellular to periplasm (XANtex)
   Xanthine [extracellular] <-> Xanthine [periplasm]

170. xanthine transport in via proton symport, periplasmatic (XANt2pp)
   H+ [periplasm] + Xanthine [periplasm] -> H+ [cytoplasm] + Xanthine [cytoplasm]